Phosphatidylinositol signaling system in an organism or community that the file does not name
Subsystem of athaliana (AuReMe/aureme_docker), a genome-scale metabolic model of an organism or community that the file does not name. It holds 13 reactions and 36 genes.

1. inositol-1(or 4)-monophosphatase, putative / inositol monophosphatase, putative / IMPase, putative, EC 3.1.3.25
   Inositol 1-phosphate + H2O_c ⇌ myo-Inositol + Orthophosphate_c  (cytosol)
   Genes: Q9M8S8_AT3G02870 or F4IYH1_AT3G02870 or B3H749_AT3G02870

2. CDP-diacylglycerol--inositol 3-phosphatidyltransferase / phosphatidylinositol synthase (PIS1), EC 2.7.8.11
   CDP-diacylglycerol + myo-Inositol → CMP + 1-Phosphatidyl-D-myo-inositol  (cytosol)
   Genes: Q8LBA6_AT1G68000 or Q8GUK6_AT4G38570 or F4JTR2_AT4G38570

3. phosphatidylinositol 3-kinase (PI3K), EC 2.7.1.137
   ATP_c + 1-Phosphatidyl-D-myo-inositol → ADP_c + 1-Phosphatidyl-1D-myo-inositol 3-phosphate  (cytosol)
   Genes: P42339_AT1G60490 or Q8RXR0_AT1G60490 or Q56YM3_AT1G60490

4. ATPI4K ALPHA (Arabidopsis thaliana phosphatidylinositol 4-kinase alpha); inositol or phosphatidylinositol kinase, EC 2.7.1.67
   ATP_c + 1-Phosphatidyl-D-myo-inositol → ADP_c + 1-Phosphatidyl-1D-myo-inositol 4-phosphate  (cytosol)
   Genes: Q9SXA1_AT1G49340

5. phosphatidylinositol-4-phosphate 5-kinase family protein, EC 2.7.1.68
   ATP_c + 1-Phosphatidyl-1D-myo-inositol 4-phosphate → ADP_c + 1-Phosphatidyl-D-myo-inositol 4,5-bisphosphate  (cytosol)
   Genes: Q9SUI2_AT1G10900 or Q56YP2_AT1G21980 or Q8RY89_AT1G60890 or F4HRM3_AT1G60890 or Q9SSJ8_AT1G71010 or Q8L796_AT1G77740 or Q570A6_AT1G77740 or O48709_AT2G26420 or Q9SLG9_AT2G41210 or Q9SFB8_AT3G07960 or Q0WN55_AT3G07960 or Q8L850_AT3G09920 or Q9LUM0_AT3G14270 or Q9M1K2_AT3G56960 or Q0WUR5_AT4G33240 or F4JW01_AT4G33240 or F4JW00_AT4G33240

6. inositol-1(or 4)-monophosphatase, putative / inositol monophosphatase, putative / IMPase, putative, EC 3.1.3.25
   1D-myo-Inositol 3-phosphate + H2O_c → myo-Inositol + Orthophosphate_c  (cytosol)
   Genes: Q9M8S8_AT3G02870 or F4IYH1_AT3G02870 or B3H749_AT3G02870

7. diacylglycerol kinase (ATDGK1), EC 2.7.1.107
   ATP_c + 1,2-Diacyl-sn-glycerol → ADP_c + Phosphatidate  (cytosol)
   Genes: Q39017_AT5G07920 or Q9FFN7_AT5G63770 or A8MRH8_AT5G63770

8. phosphatidate cytidylyltransferase / CDP-diglyceride synthetase (CDS1), EC 2.7.7.41
   CTP_c + Phosphatidate → Pyrophosphate_c + CDP-diacylglycerol  (cytosol)
   Genes: O04928_AT1G62430 or Q1PE48_AT4G26770

9. 3(2),5-bisphosphate nucleotidase, EC 3.1.3.57
   1D-myo-Inositol 1,4-bisphosphate + H2O_c → myo-Inositol 4-phosphate + Orthophosphate_c  (cytosol)
   Genes: Q42546_AT5G63980

10. inositol-1(or 4)-monophosphatase, putative / inositol monophosphatase, putative / IMPase, putative, EC 3.1.3.25
   myo-Inositol 4-phosphate + H2O_c → myo-Inositol + Orthophosphate_c  (cytosol)
   Genes: Q9M8S8_AT3G02870 or F4IYH1_AT3G02870 or B3H749_AT3G02870

11. 3(2),5-bisphosphate nucleotidase, EC 3.1.3.57
   1D-myo-Inositol 1,3,4-trisphosphate + H2O_c → D-myo-Inositol 3,4-bisphosphate + Orthophosphate_c  (cytosol)
   Genes: Q42546_AT5G63980

12. expressed protein, EC 3.1.3.67
   Phosphatidylinositol-3,4,5-trisphosphate + H2O_c → 1-Phosphatidyl-D-myo-inositol 4,5-bisphosphate + Orthophosphate_c  (cytosol)
   Genes: Q9LT75_AT3G19420 or Q8GZT8_AT3G19420 or Q8H106_AT3G50110

13. protein kinase (ADK1), EC 2.7.1.158
   1D-myo-Inositol 1,3,4,5,6-pentakisphosphate + ATP_c → myo-Inositol hexakisphosphate + ADP_c  (cytosol)

Genes: Q9M8S8_AT3G02870, F4IYH1_AT3G02870, B3H749_AT3G02870, O04928_AT1G62430, Q1PE48_AT4G26770, Q8LBA6_AT1G68000, Q8GUK6_AT4G38570, F4JTR2_AT4G38570, Q39017_AT5G07920, Q9FFN7_AT5G63770, A8MRH8_AT5G63770, P42339_AT1G60490, Q8RXR0_AT1G60490, Q56YM3_AT1G60490, Q42546_AT5G63980, Q9SUI2_AT1G10900, Q56YP2_AT1G21980, Q8RY89_AT1G60890, F4HRM3_AT1G60890, Q9SSJ8_AT1G71010, Q8L796_AT1G77740, Q570A6_AT1G77740, O48709_AT2G26420, Q9SLG9_AT2G41210, Q9SFB8_AT3G07960, Q0WN55_AT3G07960, Q8L850_AT3G09920, Q9LUM0_AT3G14270, Q9M1K2_AT3G56960, Q0WUR5_AT4G33240, F4JW01_AT4G33240, F4JW00_AT4G33240, Q9LT75_AT3G19420, Q8GZT8_AT3G19420, Q8H106_AT3G50110, Q9SXA1_AT1G49340